Purine metabolism (De novo) in Acinetobacter baumannii strain 470.2917
Subsystem of iCN718 strain model 470.2917, a genome-scale metabolic model of Acinetobacter baumannii strain 470.2917. It holds 14 reactions and 15 genes.

1. Glutamine phosphoribosyldiphosphate amidotransferase, EC 2.4.2.14
   L-Glutamine + H2O + 5-Phospho-alpha-D-ribose 1-diphosphate -> L-Glutamate + Diphosphate + 5-Phospho-beta-D-ribosylamine  (cytosol)
   Genes: ABAYE1280

2. Phosphoribosylamine---glycine ligase, EC 6.3.4.13
   ATP C10H12N5O13P3 + Glycine + 5-Phospho-beta-D-ribosylamine <-> ADP C10H12N5O10P2 + N1-(5-Phospho-D-ribosyl)glycinamide + 2 H+ + Phosphate  (cytosol)
   Genes: ABAYE1366

3. Phosphoribosylglycinamide formyltransferase, EC 2.1.2.2
   10-Formyltetrahydrofolate + N1-(5-Phospho-D-ribosyl)glycinamide -> N2-Formyl-N1-(5-phospho-D-ribosyl)glycinamide + H+ + 5,6,7,8-Tetrahydrofolate  (cytosol)
   Genes: ABAYE0888 or ABAYE2179

4. Phosphoribosylformylglycinamidine synthase, EC 6.3.5.3
   ATP C10H12N5O13P3 + N2-Formyl-N1-(5-phospho-D-ribosyl)glycinamide + L-Glutamine + H2O -> ADP C10H12N5O10P2 + 2-(Formamido)-N1-(5-phospho-D-ribosyl)acetamidine + L-Glutamate + H+ + Phosphate  (cytosol)
   Genes: ABAYE0912

5. Phosphoribosylformylglycinamidine cyclo-ligase, EC 6.3.3.1
   ATP C10H12N5O13P3 + 2-(Formamido)-N1-(5-phospho-D-ribosyl)acetamidine -> ADP C10H12N5O10P2 + 5-amino-1-(5-phospho-D-ribosyl)imidazole + Phosphate  (cytosol)
   Genes: ABAYE0889

6. Phosphoribosylaminoimidazole carboxylase  ATP dependent
   5-amino-1-(5-phospho-D-ribosyl)imidazole + ATP C10H12N5O13P3 + CO2 + H2O -> 5-amino-1-(5-phospho-D-ribosyl)imidazole-4-carboxylate + ADP C10H12N5O10P2 + 2 H+ + Phosphate  (cytosol)
   Genes: ABAYE3871 and ABAYE3872

7. Phosphoribosylaminoimidazolesuccinocarboxamide synthase, EC 6.3.2.6
   5-amino-1-(5-phospho-D-ribosyl)imidazole-4-carboxylate + L-Aspartate + ATP C10H12N5O13P3 <-> (S)-2-[5-Amino-1-(5-phospho-D-ribosyl)imidazole-4-carboxamido]succinate + ADP C10H12N5O10P2 + H+ + Phosphate  (cytosol)
   Genes: ABAYE0056

8. Adenylosuccinate lyase, EC 4.3.2.2
   (S)-2-[5-Amino-1-(5-phospho-D-ribosyl)imidazole-4-carboxamido]succinate <-> 5-Amino-1-(5-Phospho-D-ribosyl)imidazole-4-carboxamide + Fumarate  (cytosol)
   Genes: ABAYE1039

9. Phosphoribosylaminoimidazolecarboxamide formyltransferase, EC 2.1.2.3
   10-Formyltetrahydrofolate + 5-Amino-1-(5-Phospho-D-ribosyl)imidazole-4-carboxamide <-> 5-Formamido-1-(5-phospho-D-ribosyl)imidazole-4-carboxamide + 5,6,7,8-Tetrahydrofolate  (cytosol)
   Genes: ABAYE1367

10. IMP cyclohydrolase, EC 2.1.2.3, 3.5.4.10
   H2O + IMP <-> 5-Formamido-1-(5-phospho-D-ribosyl)imidazole-4-carboxamide  (cytosol)
   Genes: ABAYE1367

11. Adenylsuccinate lyase, EC 4.3.2.2
   N6-(1,2-Dicarboxyethyl)-AMP <-> AMP C10H12N5O7P + Fumarate  (cytosol)
   Genes: ABAYE1039

12. Adenylosuccinate synthase, EC 6.3.4.4
   L-Aspartate + GTP C10H12N5O14P3 + IMP -> N6-(1,2-Dicarboxyethyl)-AMP + GDP C10H12N5O11P2 + 2 H+ + Phosphate  (cytosol)
   Genes: ABAYE2592

13. IMP dehydrogenase, EC 1.1.1.205
   H2O + IMP + NAD+ -> H+ + NADH + Xanthosine 5'-phosphate  (cytosol)
   Genes: ABAYE0166

14. GMP synthase, EC 6.3.5.2
   ATP C10H12N5O13P3 + L-Glutamine + H2O + Xanthosine 5'-phosphate -> AMP C10H12N5O7P + L-Glutamate + GMP C10H12N5O8P + 2 H+ + Diphosphate  (cytosol)
   Genes: ABAYE1456 or ABAYE3740

Genes: ABAYE1280, ABAYE1366, ABAYE0888, ABAYE2179, ABAYE0912, ABAYE0889, ABAYE3871, ABAYE3872, ABAYE0056, ABAYE1039, ABAYE1367, ABAYE2592, ABAYE0166, ABAYE1456, ABAYE3740